Pseudomonas_SEED_model (YongNie-PKU/GSMM-models): Drug metabolism - cytochrome P450
Organism: an organism or community that the file does not name
3 reactions and 5 genes.
The model file names no subsystems; reactions are grouped by the subsystem or pathway that their identifiers have in BiGG, VMH, KEGG or MetaCyc, so a group may be only a fragment of its pathway.

1. 4-hydroxy-5-phenyltetrahydro-1,3-oxazin-2-one:NAD+ oxidoreductase (rxn11838_c0), EC 1.1.1.1
   NAD + 4-Hydroxy-5-phenyltetrahydro-1,3-oxazin-2-one <-> NADH + H+ + 5-Phenyl-1,3-oxazinane-2,4-dione  (cytosol_0)
   Genes: QKJ35032.1 or QKJ37292.1 or QKJ36313.1 or QKJ34031.1 or QKJ35751.1

2. alcophosphamide:NAD+ oxidoreductase (rxn11809_c0), EC 1.1.1.1
   NADH + H+ + Aldophosphamide <-> NAD + Alcophosphamide  (cytosol_0)
   Genes: QKJ35751.1 or QKJ37292.1 or QKJ35032.1 or QKJ36313.1 or QKJ34031.1

3. 2-phenyl-1,3-propanediol monocarbamate:NAD+ oxidoreductase (rxn11834_c0), EC 1.1.1.1
   NAD + 2-Phenyl-1,3-propanediol monocarbamate <-> NADH + H+ + 3-Carbamoyl-2-phenylpropionaldehyde  (cytosol_0)
   Genes: QKJ36313.1 or QKJ37292.1 or QKJ35032.1 or QKJ34031.1 or QKJ35751.1